One subsystem of Generated from BioCyc Pathway/Genome Database (SystemsBioinformatics/pub-data), a genome-scale metabolic model of an organism or community that the file does not name: 5 reactions and 1 gene.

1. ATP:sulfate adenylyltransferase, EC 2.7.7.4
   selenate + ATP + 2 H+ -> adenosine 5'-phosphoselenate + diphosphate  (CCO-CYTOSOL)
   Genes: BP0970A
   Note: BIOCYC: RXN-12720

2. RXN-12721, EC 1.8.4.9
   adenosine 5'-phosphoselenate + 2 glutathione -> selenite + glutathione disulfide + AMP + 3 H+  (CCO-CYTOSOL)
   Note: BIOCYC: RXN-12721

3. Painter reaction
   selenite + 4 glutathione + 2 H+ -> selenodiglutathione + glutathione disulfide + 3 H2O  (CCO-CYTOSOL)
   Note: BIOCYC: RXN-12864

4. RXN-12865, EC 1.8.1.-
   selenodiglutathione + NADPH + H+ -> glutathioselenol + glutathione + NADP+  (CCO-CYTOSOL)
   Note: BIOCYC: RXN-12865

5. RXN-12867, EC 1.8.1.-
   glutathioselenol + NADPH + H+ -> hydrogen selenide + glutathione + NADP+  (CCO-CYTOSOL)
   Note: BIOCYC: RXN-12867

Subsystem: selenate reduction